One subsystem of SRR9219813.asm1 (Gibbons-Lab/2021_microbiome_course_data), a genome-scale metabolic model of an organism or community that the file does not name: 42 reactions and 55 genes.
The model file names no subsystems; reactions are grouped by the subsystem or pathway that their identifiers have in BiGG, VMH, KEGG or MetaCyc, so a group may be only a fragment of its pathway.

reaction | equation | compartment | EC | gene rule | PMID
Chloride transport out via proton antiport (2:1) (periplasm) | 2 Chloride [cytosol] + H+ [periplasm] → 2 Chloride [periplasm] + H+ [cytosol] | several | - | k141_41_71 | -
Copper (Cu+2) ABC transporter (periplasm) | ATP [cytosol] + Copper [cytosol] + H2O [cytosol] → ADP [cytosol] + Copper [periplasm] + H+ [cytosol] + Phosphate [cytosol] | several | 3.6.3.4 | k141_39_87 or k141_39_92 | -
Iron transport from ferric-dicitrate via ABC system (periplasm) | ATP [cytosol] + Fe(III)dicitrate [periplasm] + H2O [cytosol] → ADP [cytosol] + 2 Citrate [cytosol] + Iron (Fe3+) [cytosol] + H+ [cytosol] + Phosphate [cytosol] | several | - | k141_21_36 or k141_85_20 or (k141_1_88 and k141_1_90) or (k141_21_143 and k141_21_145) or (k141_21_144 and k141_21_145) | -
Fe-enterobactin transport via ABC system (periplasm) | ATP [cytosol] + Fe-enterobactin [periplasm] + H2O [cytosol] → ADP [cytosol] + Fe-enterobactin [cytosol] + H+ [cytosol] + Phosphate [cytosol] | several | 3.6.3.34 | (k141_1_89 and k141_1_90) or (k141_1_88 and k141_1_89 and k141_1_90) | -
Fe-enterobactin reduction (Fe(III)-unloading) | 2 Fe-enterobactin + Reduced riboflavin → 2 Enterochelin + 2 Fe2+ + 2 H+ + Riboflavin C17H20N4O6 | cytosol | - | - | -
Iron (Fe+2) transport out via proton antiport (periplasm) | Fe2+ [cytosol] + H+ [periplasm] → Fe2+ [periplasm] + H+ [cytosol] | several | - | k141_51_70 | -
Iron (II) transport via ABC system (periplasm) | ATP [cytosol] + Fe2+ [periplasm] + H2O [cytosol] → ADP [cytosol] + Fe2+ [cytosol] + H+ [cytosol] + Phosphate [cytosol] | several | - | k141_47_44 or (k141_16_42 and k141_67_29 and k141_67_30) | -
Ferroxidase | 4 Fe2+ + 4 H+ + O2 → 4 Iron (Fe3+) + 2 H2O | cytosol | 1.16.3.1 | k141_16_109 | -
Iron (II) transport in via proton symport (periplasm) | Fe2+ [periplasm] + H+ [periplasm] → Fe2+ [cytosol] + H+ [cytosol] | several | - | k141_39_143 | -
Ferroxidase | 4 Fe2+ + 4 H+ + O2 → 4 Iron (Fe3+) + 2 H2O | periplasm | 1.16.3.1 | - | -
Iron (III) transport via ABC system (periplasm to cytoplasm) | ATP [cytosol] + Iron (Fe3+) [periplasm] + H2O [cytosol] → ADP [cytosol] + Iron (Fe3+) [cytosol] + H+ [cytosol] + Phosphate [cytosol] | several | 3.6.3.30 | k141_13_62 | -
Enterochelin transport (secretion periplasm) | Enterochelin [periplasm] + H+ [periplasm] → Enterochelin [extracellular space] + H+ [cytosol] | several | - | - | -
Mercury (Hg+2) ABC transporter (periplasm) | ATP [cytosol] + H2O [cytosol] + Mercury charged 2 [cytosol] → ADP [cytosol] + H+ [cytosol] + Mercury charged 2 [periplasm] + Phosphate [cytosol] | several | - | k141_39_92 | -
Mercury (Hg+2) transport out via proton antiport (periplasm) | H+ [periplasm] + Mercury charged 2 [cytosol] → H+ [cytosol] + Mercury charged 2 [periplasm] | several | - | k141_51_70 | -
Magnesium (Mg+2) ABC transporter (ubtake, periplasm) | ATP [cytosol] + H2O [cytosol] + Magnesium [periplasm] → ADP [cytosol] + H+ [cytosol] + Magnesium [cytosol] + Phosphate [cytosol] | several | 3.6.3.2 | k141_10_30 or k141_24_9 or k141_62_47 | -
Sodium transport out via proton antiport (cytoplasm to periplasm) | H+ [periplasm] + Sodium [cytosol] → H+ [cytosol] + Sodium [periplasm] | several | - | k141_24_15 or k141_51_201 | -
Ammonia reversible transport (periplasm) | Ammonium [periplasm] ⇌ Ammonium [cytosol] | several | - | k141_24_20 (can also be spontaneous) | -
O2 transport via diffusion (periplasm) | O2 [periplasm] ⇌ O2 [cytosol] | several | - | none (spontaneous) | -
Phosphate transport via ABC system (uptake, periplasm) | ATP [cytosol] + H2O [cytosol] + Phosphate [periplasm] → ADP [cytosol] + H+ [cytosol] + 2 Phosphate [cytosol] | several | 3.6.3.27 | k141_49_15 or (k141_49_15 and k141_49_18) or (k141_39_81 and k141_49_15 and k141_49_18) or (k141_49_15 and k141_49_17 and k141_49_18) | -
Salmochelin S4 Fe III transport via ABC system periplasm | ATP [cytosol] + H2O [cytosol] + Salmochelin-S4-Fe-III [periplasm] → ADP [cytosol] + H+ [cytosol] + Phosphate [cytosol] + Salmochelin-S4-Fe-III [cytosol] | several | - | (k141_1_89 and k141_1_90) or (k141_1_88 and k141_1_89 and k141_1_90) | -
Salmochelin S4 Fe III reduction Fe III unloading | Reduced riboflavin + 2 Salmochelin-S4-Fe-III → 2 Fe2+ + 4 H+ + Riboflavin C17H20N4O6 + 2 Salmochelin-S4 | cytosol | - | - | -
Salmochelin S4 transport secretion periplasm | H+ [periplasm] + Salmochelin-S4 [periplasm] → H+ [cytosol] + Salmochelin-S4 [extracellular space] | several | - | - | -
Sulfate transport in via proton symport (periplasm to cytoplasm) | H+ [periplasm] + Sulfate [periplasm] → H+ [cytosol] + Sulfate [cytosol] | several | - | k141_40_103 | -
Sulfate transport via ABC system (periplasm) | ATP [cytosol] + H2O [cytosol] + Sulfate [periplasm] → ADP [cytosol] + H+ [cytosol] + Phosphate [cytosol] + Sulfate [cytosol] | several | 3.6.3.25 | k141_2_82 or k141_51_157 or k141_51_177 or (k141_10_121 and k141_24_69) or (k141_24_69 and k141_2_55) or (k141_24_68 and k141_2_83 and k141_47_47) | -
Thiosulfate transport via ABC system (periplasm) | ATP [cytosol] + H2O [cytosol] + Thiosulfate [periplasm] → ADP [cytosol] + H+ [cytosol] + Phosphate [cytosol] + Thiosulfate [cytosol] | several | 3.6.3.25 | k141_2_82 or k141_51_157 or (k141_10_121 and k141_24_69) or (k141_24_69 and k141_2_55) | -
Cadmium (Cd+2) ABC transporter (periplasm) | ATP [cytosol] + Cadmium [cytosol] + H2O [cytosol] → ADP [cytosol] + Cadmium [periplasm] + H+ [cytosol] + Phosphate [cytosol] | several | 3.6.3.3, 3.6.3.46 | k141_39_92 | -
Cadmium (+2) transport in via permease (no H+) | Cadmium [periplasm] → Cadmium [cytosol] | several | - | - | -
Cadmium (Cd+2) transport out via proton antiport (periplasm) | Cadmium [cytosol] + H+ [periplasm] → Cadmium [periplasm] + H+ [cytosol] | several | - | k141_51_70 | -
Cobalt (Co+2) ABC transporter (periplasm) | ATP [cytosol] + Co2+ [cytosol] + H2O [cytosol] → ADP [cytosol] + Co2+ [periplasm] + H+ [cytosol] + Phosphate [cytosol] | several | - | k141_39_92 or k141_46_29 or (k141_16_94 and k141_21_112 and k141_21_114) | -
Cobalt II transport via ABC system periplasm I | ATP [cytosol] + Co2+ [periplasm] + H2O [cytosol] → ADP [cytosol] + Co2+ [cytosol] + H+ [cytosol] + Phosphate [cytosol] | several | - | k141_21_113 or (k141_16_94 and k141_21_112 and k141_21_114) | -
Cobalt (Co+2) transport out via proton antiport (periplasm) | Co2+ [cytosol] + H+ [periplasm] → Co2+ [periplasm] + H+ [cytosol] | several | - | k141_51_70 | -
Potassium ABC transporter (periplasm) | ATP [cytosol] + H2O [cytosol] + Potassium [periplasm] → ADP [cytosol] + H+ [cytosol] + Potassium [cytosol] + Phosphate [cytosol] | several | 3.6.3.10, 3.6.3.12 | (k141_1_207 and k141_1_208) or (k141_1_205 and k141_1_207 and k141_1_208) or (k141_1_206 and k141_1_207 and k141_1_208) | -
Potassium transport out via proton antiport (periplasm) | H+ [periplasm] + Potassium [cytosol] → H+ [cytosol] + Potassium [periplasm] | several | - | k141_51_201 | -
Potassium transport in via proton symport (periplasm) | H+ [periplasm] + Potassium [periplasm] → H+ [cytosol] + Potassium [cytosol] | several | - | k141_21_196 or k141_49_82 | -
Manganese (Mn+2) transport out via proton antiport (periplasm) | H+ [periplasm] + Manganese [cytosol] → H+ [cytosol] + Manganese [periplasm] | several | - | k141_51_70 | -
Manganese Mn2 transport via ABC system periplasm | ATP [cytosol] + H2O [cytosol] + Manganese [periplasm] → ADP [cytosol] + H+ [cytosol] + Manganese [cytosol] + Phosphate [cytosol] | several | 3.6.3.35 | (k141_16_41 and k141_16_42) or (k141_67_29 and k141_67_30) or (k141_16_42 and k141_67_29 and k141_67_30) or (k141_67_29 and k141_67_30 and k141_67_31) | -
Nickle (Ni+2) ABC transporter (periplasm) | ATP [cytosol] + H2O [cytosol] + Nickel [cytosol] → ADP [cytosol] + H+ [cytosol] + Nickel [periplasm] + Phosphate [cytosol] | several | 3.6.3.24 | k141_39_92 | -
Nickel transport via ABC system (uptake, periplasm) | ATP [cytosol] + H2O [cytosol] + Nickel [periplasm] → ADP [cytosol] + H+ [cytosol] + Nickel [cytosol] + Phosphate [cytosol] | several | 3.6.3.24 | k141_21_112 or k141_21_130 or k141_24_9 or (k141_21_130 and k141_40_122) or (k141_16_94 and k141_21_112 and k141_21_114) | -
Nickle (Ni+2) transport out via proton antiport (periplasm) | H+ [periplasm] + Nickel [cytosol] → H+ [cytosol] + Nickel [periplasm] | several | - | k141_51_70 | -
Zinc (Zn+2) ABC transporter, efflux (periplasm) | ATP [cytosol] + H2O [cytosol] + Zinc [cytosol] → ADP [cytosol] + H+ [cytosol] + Phosphate [cytosol] + Zinc [periplasm] | several | 3.6.3.5 | k141_39_92 or k141_46_29 | -
Zinc (Zn+2) transport via ABC system (periplasm) | ATP [cytosol] + H2O [cytosol] + Zinc [periplasm] → ADP [cytosol] + H+ [cytosol] + Phosphate [cytosol] + Zinc [cytosol] | several | 3.6.3.5 | k141_16_41 or (k141_16_41 and k141_16_42) or (k141_16_41 and k141_21_36) or (k141_16_41 and k141_67_31) or (k141_16_41 and k141_85_20) or (k141_40_30 and k141_67_30) | -
Zinc (Zn+2) transport out via proton antiport (periplasm) | H+ [periplasm] + Zinc [cytosol] → H+ [cytosol] + Zinc [periplasm] | several | - | k141_51_70 | -

Genes: k141_39_92, k141_51_70, k141_41_71, k141_46_29, k141_16_94, k141_21_112, k141_21_114, k141_39_87, k141_21_113, k141_47_44, k141_16_42, k141_67_29, k141_67_30, k141_39_143, k141_21_36, k141_85_20, k141_1_88, k141_1_90, k141_21_143, k141_21_145, k141_21_144, k141_13_62, k141_1_89, k141_16_109, k141_1_207, k141_1_208, k141_1_205, k141_1_206, k141_21_196, k141_49_82, k141_51_201, k141_10_30, k141_24_9, k141_62_47, k141_16_41, k141_67_31, k141_24_15, k141_24_20, k141_21_130, k141_40_122, k141_49_15, k141_49_18, k141_39_81, k141_49_17, k141_40_103, k141_2_82, k141_51_157, k141_51_177, k141_10_121, k141_24_69, k141_2_55, k141_24_68, k141_2_83, k141_47_47, k141_40_30

Subsystem: Inorganic Ion Transport and Metabolism